beta-Alanine metabolism - Xanthomonas oryzae pv. oryzicola CFBP7342
KEGG pathway xoz00410
Organism: Xanthomonas oryzae pv. oryzicola CFBP7342 (Prokaryotes > Bacteria > other Gammaproteobacteria > Xanthomonas)
Genes are placed on KEGG's reference pathway by orthology. The organism may not use every step.
Only part of this genome's gene assignments is listed here.
Class: Metabolism > Metabolism of other amino acids

[Reactions]
  Propenoyl-CoA <=> 3-Hydroxypropionyl-CoA. 3-Hydroxypropionyl-CoA <=> Propenoyl-CoA + H2O (R03045, EC 4.2.1.17). Catalysed by 3-hydroxyacyl-CoA dehydrogenase / enoyl-CoA hydratase / 3-hydroxybutyryl-CoA epimerase: BE73_06850.
  3-Oxopropanoate => Acetyl-CoA. 3-Oxopropanoate + CoA + NAD+ <=> Acetyl-CoA + CO2 + NADH + H+ (R00705, EC 1.2.1.18, 1.2.1.27). Catalysed by malonate-semialdehyde dehydrogenase (acetylating) / methylmalonate-semialdehyde dehydrogenase: BE73_06820.
  3-Oxopropanoate => Acetyl-CoA. 3-Oxopropanoate + CoA + NADP+ <=> Acetyl-CoA + CO2 + NADPH + H+ (R00706, EC 1.2.1.18). Catalysed by malonate-semialdehyde dehydrogenase (acetylating) / methylmalonate-semialdehyde dehydrogenase: BE73_06820.
  3-Oxopropanoate <=> beta-Alanine. L-Alanine + 3-Oxopropanoate <=> Pyruvate + beta-Alanine (R00907, EC 2.6.1.18). Catalysed by beta-alanine--pyruvate transaminase: BE73_09375.
  beta-Alanine => Pantothenate. ATP + (R)-Pantoate + beta-Alanine <=> AMP + Diphosphate + Pantothenate (R02473, EC 6.3.2.1). Catalysed by pantoate--beta-alanine ligase: BE73_10315.
  L-Aspartate => beta-Alanine. L-Aspartate <=> beta-Alanine + CO2 (R00489, EC 4.1.1.11). Catalysed by aspartate 1-decarboxylase: BE73_10320.
  3-Aminopropanal => beta-Alanine. 3-Aminopropanal + NAD+ + H2O <=> beta-Alanine + NADH + H+ (R00904, EC 1.2.1.3). Catalysed by aldehyde dehydrogenase (NAD+): BE73_19725.
  4-Aminobutyraldehyde => 4-Aminobutanoate. 4-Aminobutyraldehyde + NAD+ + H2O <=> 4-Aminobutanoate + NADH + H+ (R02549, EC 1.2.1.3). Catalysed by aldehyde dehydrogenase (NAD+): BE73_19725.
